Metabolite Repair in an organism or community that the file does not name
Subsystem of SRR9220259.asm1 (Gibbons-Lab/2021_microbiome_course_data), a genome-scale metabolic model of an organism or community that the file does not name. It holds 8 reactions and 2 genes.
The model file names no subsystems; reactions are grouped by the subsystem or pathway that their identifiers have in BiGG, VMH, KEGG or MetaCyc, so a group may be only a fragment of its pathway.

reaction | equation | compartment | EC | gene rule | PMID
NADHHR: NADH hydratase | H2O + NADH → (R)-NADHX | cytosol | - | k141_41_87 (can also be spontaneous) | -
NADHXE: NADHX epimerase | Adenosine 5'-(3-{5-[(2S)-5-carbamoyl-2-hydroxy-3,4-dihydropyridin-1-yl]-5-deoxy-?-D-ribofuranosyl} dihydrogen diphosphate) ⇌ (R)-NADHX | cytosol | - | k141_35_37 | -
NADHHS: NADH hydratase | H2O + NADH → Adenosine 5'-(3-{5-[(2S)-5-carbamoyl-2-hydroxy-3,4-dihydropyridin-1-yl]-5-deoxy-?-D-ribofuranosyl} dihydrogen diphosphate) | cytosol | - | k141_41_87 (can also be spontaneous) | -
NADHXD: NADHX dehydratase | ADP + Adenosine 5'-(3-{5-[(2S)-5-carbamoyl-2-hydroxy-3,4-dihydropyridin-1-yl]-5-deoxy-?-D-ribofuranosyl} dihydrogen diphosphate) → AMP + H+ + NADH + Phosphate | cytosol | - | k141_35_37 | -
NADPHHR: NADPH hydratase | H2O + NADPH → (R)-NADPHX | cytosol | - | k141_41_87 (can also be spontaneous) | -
NADPHXE: NADPHX epimerase | (R)-NADPHX ⇌ (S)-NADPHX | cytosol | - | k141_35_37 | -
NADPHXD: NADPHX dehydratase | ADP + (S)-NADPHX → AMP + H+ + NADPH + Phosphate | cytosol | - | k141_35_37 | -
NADPHHS: NADPH hydratase | H2O + NADPH → (S)-NADPHX | cytosol | - | k141_41_87 (can also be spontaneous) | -

Genes: k141_41_87, k141_35_37